Pathway: Metabolic pathways - Mycolicibacterium gadium (part 4 of 10)
KEGG pathway mgad01100
Organism: Mycolicibacterium gadium (Prokaryotes > Bacteria > Actinomycetota > Mycolicibacterium)
Projected from a reference pathway through KEGG orthologs, so not all of it need apply to this organism.

[GABA (gamma-Aminobutyrate) shunt (module M00027, complete in this genome)]
1) L-Glutamate <=> 4-Aminobutanoate. L-Glutamate <=> 4-Aminobutanoate + CO2 (R00261, EC 4.1.1.15). Catalysed by glutamate decarboxylase: MGAD_26810.
2) 4-Aminobutanoate <=> Succinate semialdehyde. 4-Aminobutanoate + 2-Oxoglutarate <=> Succinate semialdehyde + L-Glutamate (R01648, EC 2.6.1.19). Catalysed by 4-aminobutyrate aminotransferase / (S)-3-amino-2-methylpropionate transaminase / 5-aminovalerate transaminase: gabT (MGAD_13660).
3) Succinate semialdehyde <=> Succinate. Succinate semialdehyde + NAD+ + H2O <=> Succinate + NADH + H+ (R00713, EC 1.2.1.16). Catalysed by succinate-semialdehyde dehydrogenase / glutarate-semialdehyde dehydrogenase: MGAD_32980, MGAD_50850. Alternatively: Succinate semialdehyde + NADP+ + H2O <=> Succinate + NADPH + H+ (R00714, EC 1.2.1.16, 1.2.1.79). Catalysed by succinate-semialdehyde dehydrogenase / glutarate-semialdehyde dehydrogenase: MGAD_32980, MGAD_50850.

[Methionine degradation (module M00035, complete in this genome)]
1) L-Methionine <=> S-Adenosyl-L-methionine. Orthophosphate + Diphosphate + S-Adenosyl-L-methionine <=> ATP + L-Methionine + H2O (R00177, EC 2.5.1.6). Catalysed by S-adenosylmethionine synthetase: metK (MGAD_12510).
2) S-Adenosyl-L-methionine <=> S-Adenosyl-L-homocysteine. S-Adenosyl-L-methionine + DNA cytosine <=> S-Adenosyl-L-homocysteine + 5-Methylcytosine in DNA (R04858, EC 2.1.1.37). Catalysed by DNA (cytosine-5)-methyltransferase 1: MGAD_52290.
3) S-Adenosyl-L-homocysteine <=> L-Homocysteine. S-Adenosyl-L-homocysteine + H2O <=> Adenosine + L-Homocysteine (R00192, EC 3.13.2.1). Catalysed by adenosylhomocysteinase: ahcY (MGAD_25090).
4) L-Serine + L-Homocysteine <=> L-Cystathionine. L-Serine + L-Homocysteine <=> L-Cystathionine + H2O (R01290, EC 4.2.1.22). Catalysed by cystathionine beta-synthase: MGAD_29930.

[Adenine ribonucleotide biosynthesis, IMP => ADP,ATP (module M00049, complete in this genome)]
1) IMP <=> N6-(1,2-Dicarboxyethyl)-AMP. GTP + IMP + L-Aspartate <=> GDP + Orthophosphate + N6-(1,2-Dicarboxyethyl)-AMP (R01135, EC 6.3.4.4). Catalysed by adenylosuccinate synthase: purA (MGAD_47790).
2) N6-(1,2-Dicarboxyethyl)-AMP <=> AMP. N6-(1,2-Dicarboxyethyl)-AMP <=> Fumarate + AMP (R01083, EC 4.3.2.2). Catalysed by adenylosuccinate lyase: purB.
3) AMP <=> ADP. ATP + AMP <=> 2 ADP (R00127, EC 2.7.4.3). Catalysed by adenylate kinase: adk (MGAD_27550).
4) ADP <=> ATP. ATP + NDP <=> ADP + Nucleoside triphosphate (R00331, EC 2.7.4.6). Catalysed by nucleoside-diphosphate kinase: ndk.

[UDP-Glc biosynthesis, Glc => UDP-Glc (module M00549, complete in this genome)]
1) alpha-D-Glucose <=> alpha-D-Glucose 6-phosphate. Reaction R01786 (MGAD_28610), as in step 1 of module M00001. Alternatively: Reaction R02189 (MGAD_14750), as in step 1 of module M00001.
2) alpha-D-Glucose 6-phosphate <=> D-Glucose 1-phosphate. D-Glucose 1-phosphate <=> alpha-D-Glucose 6-phosphate (R00959, EC 5.4.2.2). Catalysed by phosphoglucomutase: pgm (MGAD_20280).
3) D-Glucose 1-phosphate <=> UDP-glucose. UTP + D-Glucose 1-phosphate <=> Diphosphate + UDP-glucose (R00289, EC 2.7.7.9). Catalysed by UTP--glucose-1-phosphate uridylyltransferase: galU (MGAD_32570).

[Glycine cleavage system (module M00621, complete in this genome)]
1) Glycine + Lipoylprotein <=> [Protein]-S8-aminomethyldihydrolipoyllysine + CO2 (R03425, EC 1.4.4.2). Catalysed by glycine cleavage system P protein (glycine dehydrogenase): gcvP (MGAD_07580).
2) [Protein]-S8-aminomethyldihydrolipoyllysine + Tetrahydrofolate <=> Dihydrolipoylprotein + 5,10-Methylenetetrahydrofolate + Ammonia (R04125, EC 2.1.2.10). Catalysed by glycine cleavage system T protein (aminomethyltransferase): gcvT (MGAD_04230).
3) Dihydrolipoylprotein <=> Lipoylprotein. Dihydrolipoylprotein + NAD+ <=> Lipoylprotein + NADH + H+ (R03815, EC 1.8.1.4). Catalysed by dihydrolipoyl dehydrogenase: lpdA.
4) From the substrate of step 2: Glycine + Tetrahydrofolate <=> Ammonia + 5,10-Methylenetetrahydrofolate. Glycine + Tetrahydrofolate + NAD+ <=> 5,10-Methylenetetrahydrofolate + Ammonia + CO2 + NADH + H+ (R01221, EC 1.4.1.27). Catalysed by glycine cleavage system P protein (glycine dehydrogenase): gcvP; dihydrolipoyl dehydrogenase: lpdA; glycine cleavage system T protein (aminomethyltransferase): gcvT; glycine cleavage system H protein: gcvH (MGAD_07530).

[Leucine biosynthesis, 2-oxoisovalerate => 2-oxoisocaproate (module M00432, complete in this genome)]
1) 3-Methyl-2-oxobutanoic acid + Acetyl-CoA <=> alpha-Isopropylmalate. alpha-Isopropylmalate + CoA <=> Acetyl-CoA + 3-Methyl-2-oxobutanoic acid + H2O (R01213, EC 2.3.3.13). Catalysed by 2-isopropylmalate synthase: leuA (MGAD_39290).
2) alpha-Isopropylmalate => (2R,3S)-3-Isopropylmalate. alpha-Isopropylmalate <=> 2-Isopropylmaleate + H2O (R03968, EC 4.2.1.33). Catalysed by 3-isopropylmalate/(R)-2-methylmalate dehydratase large subunit: leuC (MGAD_18230); 3-isopropylmalate/(R)-2-methylmalate dehydratase small subunit: leuD (MGAD_18220). Then: (2R,3S)-3-Isopropylmalate <=> 2-Isopropylmaleate + H2O (R04001, EC 4.2.1.33). Catalysed by 3-isopropylmalate/(R)-2-methylmalate dehydratase large subunit: leuC; 3-isopropylmalate/(R)-2-methylmalate dehydratase small subunit: leuD.
3) (2R,3S)-3-Isopropylmalate <=> 4-Methyl-2-oxopentanoate. (2R,3S)-3-Isopropylmalate + NAD+ <=> (2S)-2-Isopropyl-3-oxosuccinate + NADH + H+ (R04426, EC 1.1.1.85). Catalysed by 3-isopropylmalate dehydrogenase: leuB (MGAD_18300). Then: 4-Methyl-2-oxopentanoate + CO2 <=> (2S)-2-Isopropyl-3-oxosuccinate (R01652). Non-enzymatic.

[dTDP-L-Rha biosynthesis, Glc-1P => dTDP-L-Rha (module M00793, complete in this genome)]
1) D-Glucose 1-phosphate <=> dTDP-glucose. dTTP + D-Glucose 1-phosphate <=> Diphosphate + dTDP-glucose (R02328, EC 2.7.7.24). Catalysed by glucose-1-phosphate thymidylyltransferase: rmlA (MGAD_47270).
2) dTDP-glucose <=> dTDP-4-oxo-6-deoxy-D-glucose. dTDP-glucose <=> dTDP-4-oxo-6-deoxy-D-glucose + H2O (R06513, EC 4.2.1.46). Catalysed by dTDP-glucose 4,6-dehydratase: rmlB (MGAD_27350).
3) dTDP-4-oxo-6-deoxy-D-glucose <=> dTDP-4-dehydro-beta-L-rhamnose (R06514, EC 5.1.3.13). Catalysed by dTDP-4-dehydrorhamnose 3,5-epimerase: rmlC (MGAD_27360).
4) dTDP-4-dehydro-beta-L-rhamnose <=> dTDP-L-rhamnose. dTDP-L-rhamnose + NADP+ <=> dTDP-4-dehydro-beta-L-rhamnose + NADPH + H+ (R02777, EC 1.1.1.133). Catalysed by dTDP-4-dehydrorhamnose reductase: rmlD (MGAD_25300).

[Glycogen biosynthesis, glucose-1P => glycogen/starch (module M00854, complete in this genome)]
1) D-Glucose 1-phosphate <=> UDP-glucose. Reaction R00289 (galU), as in step 3 of module M00549.
2) UDP-glucose <=> Amylose. UDP-glucose + Amylose <=> UDP + Amylose (R00292, EC 2.4.1.11). Catalysed by glycogen synthase: MGAD_18710.
3) From the substrate of step 1: D-Glucose 1-phosphate <=> ADP-glucose. ATP + D-Glucose 1-phosphate <=> Diphosphate + ADP-glucose (R00948, EC 2.7.7.27). Catalysed by glucose-1-phosphate adenylyltransferase: glgC (MGAD_53830).
4) ADP-glucose <=> Amylose. Reaction R02421. No gene is listed for this step.
5) Amylose <=> Starch (R02110, EC 2.4.1.18). Catalysed by 1,4-alpha-glucan branching enzyme: glgB (MGAD_55610); 1,4-alpha-glucan branching enzyme: MGAD_18700.

[Lipoic acid biosynthesis, plants and bacteria, octanoyl-ACP => dihydrolipoyl-E2/H (module M00881, complete in this genome)]
1) Octanoyl-[acp] <=> [Lipoyl-carrier protein E2]-N6-octanoyl-L-lysine. Octanoyl-[acp] + Lipoyl-carrier protein E2 <=> [Lipoyl-carrier protein E2]-N6-octanoyl-L-lysine + Acyl-carrier protein (R12427, EC 2.3.1.181). Catalysed by lipoyl(octanoyl) transferase: lipB (MGAD_04160).
2) [Lipoyl-carrier protein E2]-N6-octanoyl-L-lysine <=> Enzyme N6-(dihydrolipoyl)lysine. [Lipoyl-carrier protein E2]-N6-octanoyl-L-lysine + [Fe-S] cluster scaffold protein carrying a [4Fe-4S]2+ cluster + 2 S-Adenosyl-L-methionine + 2 Reduced [2Fe-2S] ferredoxin + 8 H+ <=> Enzyme N6-(dihydrolipoyl)lysine + [Fe-S] cluster scaffold protein + 2 Hydrogen sulfide + 4 Fe2+ + 2 L-Methionine + 2 5'-Deoxyadenosine + 2 Oxidized [2Fe-2S] ferredoxin (R12423, EC 2.8.1.8). Catalysed by lipoyl synthase: lipA (MGAD_04150).
3) From the substrate of step 1: Octanoyl-[acp] <=> [Glycine cleavage system H]-N6-octanoyl-L-lysine. Octanoyl-[acp] + Glycine cleavage system H <=> [Glycine cleavage system H]-N6-octanoyl-L-lysine + Acyl-carrier protein (R12428, EC 2.3.1.181). Catalysed by lipoyl(octanoyl) transferase: lipB.
4) [Glycine cleavage system H]-N6-octanoyl-L-lysine <=> Dihydrolipoylprotein. [Glycine cleavage system H]-N6-octanoyl-L-lysine + [Fe-S] cluster scaffold protein carrying a [4Fe-4S]2+ cluster + 2 S-Adenosyl-L-methionine + 2 Reduced [2Fe-2S] ferredoxin + 8 H+ <=> Dihydrolipoylprotein + [Fe-S] cluster scaffold protein + 2 Hydrogen sulfide + 4 Fe2+ + 2 L-Methionine + 2 5'-Deoxyadenosine + 2 Oxidized [2Fe-2S] ferredoxin (R12424, EC 2.8.1.8). Catalysed by lipoyl synthase: lipA.

[Proline metabolism (module M00972, complete in this genome)]
1) L-Ornithine <=> L-Glutamate 5-semialdehyde. L-Ornithine + 2-Oxoglutarate <=> L-Glutamate 5-semialdehyde + L-Glutamate (R00667, EC 2.6.1.13). Catalysed by ornithine--oxo-acid transaminase: rocD (MGAD_28220).
2) L-Glutamate 5-semialdehyde <=> (S)-1-Pyrroline-5-carboxylate. L-Glutamate 5-semialdehyde <=> (S)-1-Pyrroline-5-carboxylate + H2O (R03314). Non-enzymatic.
3) (S)-1-Pyrroline-5-carboxylate <=> L-Proline. L-Proline + NAD+ <=> (S)-1-Pyrroline-5-carboxylate + NADH + H+ (R01248, EC 1.5.1.2). Catalysed by pyrroline-5-carboxylate reductase: proC (MGAD_49260). Alternatively: L-Proline + NADP+ <=> (S)-1-Pyrroline-5-carboxylate + NADPH + H+ (R01251, EC 1.5.1.2). Catalysed by pyrroline-5-carboxylate reductase: proC.
4) L-Proline <=> (S)-1-Pyrroline-5-carboxylate. L-Proline + Quinone <=> (S)-1-Pyrroline-5-carboxylate + Hydroquinone (R01253, EC 1.5.5.2). Catalysed by proline dehydrogenase: MGAD_53620.

[Serine biosynthesis, glycerate-3P => serine (module M00020, complete in this genome)]
1) 3-Phospho-D-glycerate <=> 3-Phosphonooxypyruvate. 3-Phospho-D-glycerate + NAD+ <=> 3-Phosphonooxypyruvate + NADH + H+ (R01513, EC 1.1.1.95). Catalysed by D-3-phosphoglycerate dehydrogenase / 2-oxoglutarate reductase: serA (MGAD_18310), MGAD_20650, serA2 (MGAD_27610).
2) 3-Phosphonooxypyruvate <=> O-Phospho-L-serine. O-Phospho-L-serine + 2-Oxoglutarate <=> 3-Phosphonooxypyruvate + L-Glutamate (R04173, EC 2.6.1.52). Catalysed by phosphoserine aminotransferase: serC (MGAD_34720).
3) O-Phospho-L-serine <=> L-Serine. O-Phospho-L-serine + H2O <=> L-Serine + Orthophosphate (R00582, EC 3.1.3.3). Catalysed by phosphoserine phosphatase: serB (MGAD_18850).

[C10-C20 isoprenoid biosynthesis, bacteria (module M00364, complete in this genome)]
1) Dimethylallyl diphosphate + Isopentenyl diphosphate <=> Geranyl diphosphate. Dimethylallyl diphosphate + Isopentenyl diphosphate <=> Diphosphate + Geranyl diphosphate (R01658, EC 2.5.1.1). Catalysed by geranylgeranyl diphosphate synthase, type I: MGAD_04610, MGAD_53510; geranylgeranyl diphosphate synthase, type II: MGAD_27090.
2) Geranyl diphosphate + Isopentenyl diphosphate <=> trans,trans-Farnesyl diphosphate. Geranyl diphosphate + Isopentenyl diphosphate <=> Diphosphate + trans,trans-Farnesyl diphosphate (R02003, EC 2.5.1.10). Catalysed by geranylgeranyl diphosphate synthase, type I: MGAD_04610, MGAD_53510; geranylgeranyl diphosphate synthase, type II: MGAD_27090.
3) trans,trans-Farnesyl diphosphate + Isopentenyl diphosphate <=> Geranylgeranyl diphosphate. trans,trans-Farnesyl diphosphate + Isopentenyl diphosphate <=> Diphosphate + Geranylgeranyl diphosphate (R02061, EC 2.5.1.29). Catalysed by geranylgeranyl diphosphate synthase, type I: MGAD_04610, MGAD_53510; geranylgeranyl diphosphate synthase, type II: MGAD_27090.

[Proline biosynthesis, glutamate => proline (module M00015, complete in this genome)]
1) L-Glutamate <=> L-Glutamyl 5-phosphate. ATP + L-Glutamate <=> ADP + L-Glutamyl 5-phosphate (R00239, EC 2.7.2.11). Catalysed by glutamate 5-kinase: proB (MGAD_00660).
2) L-Glutamyl 5-phosphate <=> L-Glutamate 5-semialdehyde. L-Glutamate 5-semialdehyde + Orthophosphate + NADP+ <=> L-Glutamyl 5-phosphate + NADPH + H+ (R03313, EC 1.2.1.41). Catalysed by glutamate-5-semialdehyde dehydrogenase: proA (MGAD_00780).
3) L-Glutamate 5-semialdehyde <=> (S)-1-Pyrroline-5-carboxylate. L-Glutamate 5-semialdehyde <=> (S)-1-Pyrroline-5-carboxylate + H2O (R03314). Non-enzymatic.
4) (S)-1-Pyrroline-5-carboxylate <=> L-Proline. Reaction R01251 (proC), as in step 3 of module M00972.

[Propanoyl-CoA metabolism, propanoyl-CoA => succinyl-CoA (module M00741, complete in this genome)]
1) Propanoyl-CoA <=> (S)-Methylmalonyl-CoA. ATP + Propanoyl-CoA + HCO3- <=> ADP + Orthophosphate + (S)-Methylmalonyl-CoA (R01859, EC 6.4.1.3). Catalysed by propionyl-CoA carboxylase alpha subunit: MGAD_32750; propionyl-CoA carboxylase beta subunit: MGAD_25400; acetyl-CoA/propionyl-CoA/long-chain acyl-CoA carboxylase, biotin carboxylase, biotin carboxyl carrier protein: MGAD_57870, MGAD_25460; acetyl-CoA/propionyl-CoA carboxylase carboxyl transferase subunit: MGAD_02930; acyl-CoA carboxylase epsilon subunit: MGAD_25410.
2) (S)-Methylmalonyl-CoA <=> (R)-Methylmalonyl-CoA. (R)-Methylmalonyl-CoA <=> (S)-Methylmalonyl-CoA (R02765, EC 5.1.99.1). Catalysed by methylmalonyl-CoA/ethylmalonyl-CoA epimerase: mce (MGAD_55570).
3) (R)-Methylmalonyl-CoA <=> Succinyl-CoA (R00833, EC 5.4.99.2). Catalysed by methylmalonyl-CoA mutase: MGAD_11600, mutA (MGAD_11610); methylmalonyl-CoA mutase, N-terminal domain: MGAD_56030; methylmalonyl-CoA mutase, C-terminal domain: MGAD_56040.

[Betaine biosynthesis, choline => betaine (module M00555, complete in this genome)]
1) Choline <=> Betaine aldehyde. Choline + Oxygen + 2 Reduced ferredoxin + 2 H+ <=> Betaine aldehyde + 2 H2O + 2 Oxidized ferredoxin (R07409, EC 1.14.15.7). Catalysed by choline monooxygenase: MGAD_22070.
2) Betaine aldehyde <=> Betaine. Betaine aldehyde + NAD+ + H2O <=> Betaine + NADH + 2 H+ (R02565, EC 1.2.1.8). Catalysed by betaine-aldehyde dehydrogenase: MGAD_13670, MGAD_26040. Alternatively: Betaine aldehyde + NADP+ + H2O <=> Betaine + NADPH + 2 H+ (R02566, EC 1.2.1.8). Catalysed by betaine-aldehyde dehydrogenase: MGAD_13670, MGAD_26040.

[Dissimilatory nitrate reduction, nitrate => ammonia (module M00530, complete in this genome)]
1) Nitrate <=> Nitrite. Nitrite + Acceptor + H2O <=> Nitrate + Reduced acceptor (R00798, EC 1.7.99.-). Catalysed by nitrate reductase / nitrite oxidoreductase, alpha subunit: MGAD_19380; nitrate reductase / nitrite oxidoreductase, beta subunit: narH (MGAD_19370); nitrate reductase gamma subunit: narI (MGAD_19350). Alternatively: Nitrate + Hydroquinone <=> Nitrite + Quinone + H2O (R09497, EC 1.7.5.1). Catalysed by nitrate reductase / nitrite oxidoreductase, alpha subunit: MGAD_19380; nitrate reductase / nitrite oxidoreductase, beta subunit: narH; nitrate reductase gamma subunit: narI.
2) Nitrite <=> Ammonia. Ammonia + 3 NAD+ + 2 H2O <=> Nitrite + 3 NADH + 3 H+ (R00787, EC 1.7.1.15). Catalysed by nitrite reductase (NADH) large subunit: nirB (MGAD_45870); nitrite reductase (NADH) small subunit: nirD (MGAD_45880).

[Pyruvate oxidation, pyruvate => acetyl-CoA (module M00307, complete in this genome)]
1) Pyruvate + Thiamin diphosphate => 2-(alpha-Hydroxyethyl)thiamine diphosphate. Pyruvate + Thiamin diphosphate <=> 2-(alpha-Hydroxyethyl)thiamine diphosphate + CO2 (R00014, EC 1.2.4.1, 2.2.1.6). Catalysed by pyruvate dehydrogenase E1 component subunit alpha: pdhA (MGAD_22510); pyruvate dehydrogenase E1 component subunit beta: acoB (MGAD_22520); pyruvate dehydrogenase E1 component: aceE (MGAD_02990); acetolactate synthase I/II/III large subunit: ilvB, MGAD_27500, MGAD_33970; acetolactate synthase I/III small subunit: ilvH.
2) 2-(alpha-Hydroxyethyl)thiamine diphosphate + Enzyme N6-(lipoyl)lysine <=> [Dihydrolipoyllysine-residue acetyltransferase] S-acetyldihydrolipoyllysine + Thiamin diphosphate (R03270, EC 1.2.4.1). Catalysed by pyruvate dehydrogenase E1 component subunit alpha: pdhA; pyruvate dehydrogenase E1 component subunit beta: acoB; pyruvate dehydrogenase E1 component: aceE.
3) [Dihydrolipoyllysine-residue acetyltransferase] S-acetyldihydrolipoyllysine => Acetyl-CoA + Enzyme N6-(dihydrolipoyl)lysine. Acetyl-CoA + Enzyme N6-(dihydrolipoyl)lysine <=> CoA + [Dihydrolipoyllysine-residue acetyltransferase] S-acetyldihydrolipoyllysine (R02569, EC 2.3.1.12). Catalysed by pyruvate dehydrogenase E2 component (dihydrolipoyllysine-residue acetyltransferase): MGAD_04180, MGAD_22530.
  Alternative to steps 1-3: Pyruvate <=> Acetyl-CoA. Pyruvate + CoA + NAD+ <=> Acetyl-CoA + CO2 + NADH + H+ (R00209, EC 1.2.1.104). Catalysed by pyruvate dehydrogenase E1 component subunit alpha: pdhA; pyruvate dehydrogenase E1 component subunit beta: acoB; pyruvate dehydrogenase E1 component: aceE; dihydrolipoyl dehydrogenase: lpdA; pyruvate dehydrogenase E2 component (dihydrolipoyllysine-residue acetyltransferase): MGAD_04180, MGAD_22530. Alternatively: 2 Reduced ferredoxin + Acetyl-CoA + CO2 + 2 H+ <=> 2 Oxidized ferredoxin + Pyruvate + CoA (R01196, EC 1.2.7.11). Catalysed by 2-oxoglutarate/2-oxoacid ferredoxin oxidoreductase subunit alpha: MGAD_00470; 2-oxoglutarate/2-oxoacid ferredoxin oxidoreductase subunit beta: orB.
4) Enzyme N6-(dihydrolipoyl)lysine <=> Enzyme N6-(lipoyl)lysine. Reaction R07618 (lpdA), as in step 6 of module M00009.

[Phosphatidylethanolamine (PE) biosynthesis, PA => PS => PE (module M00093, complete in this genome)]
1) Phosphatidate <=> CDP-diacylglycerol. CTP + Phosphatidate <=> Diphosphate + CDP-diacylglycerol (R01799, EC 2.7.7.41). Catalysed by phosphatidate cytidylyltransferase: cdsA (MGAD_17080), MGAD_22010.
2) CDP-diacylglycerol <=> Phosphatidylserine. CDP-diacylglycerol + L-Serine <=> CMP + Phosphatidylserine (R01800, EC 2.7.8.8). Catalysed by CDP-diacylglycerol---serine O-phosphatidyltransferase: MGAD_48510.
3) Phosphatidylserine <=> Phosphatidylethanolamine. Phosphatidylserine <=> Phosphatidylethanolamine + CO2 (R02055, EC 4.1.1.65). Catalysed by phosphatidylserine decarboxylase: psd (MGAD_48520).

[GDP-Man biosynthesis, Fru-6P => GDP-Man (module M01000, complete in this genome)]
1) D-Fructose 6-phosphate <=> D-Mannose 6-phosphate. D-Mannose 6-phosphate <=> D-Fructose 6-phosphate (R00772, EC 5.3.1.8). Catalysed by mannose-6-phosphate isomerase: manA (MGAD_25190).
2) D-Mannose 6-phosphate <=> D-Mannose 1-phosphate (R01818, EC 5.4.2.8). Catalysed by phosphomannomutase: manB (MGAD_25210), MGAD_25850.
3) D-Mannose 1-phosphate <=> GDP-mannose. GTP + D-Mannose 1-phosphate <=> Diphosphate + GDP-mannose (R00885, EC 2.7.7.13). Catalysed by mannose-1-phosphate guanylyltransferase: MGAD_25280.

[Phosphate acetyltransferase-acetate kinase pathway, acetyl-CoA => acetate (module M00579, complete in this genome)]
1) Acetyl-CoA <=> Acetyl phosphate. Acetyl-CoA + Orthophosphate <=> CoA + Acetyl phosphate (R00230, EC 2.3.1.8). Catalysed by phosphate acetyltransferase: pta (MGAD_48040).
2) Acetyl phosphate <=> Acetate. ATP + Acetate <=> ADP + Acetyl phosphate (R00315, EC 2.7.2.1). Catalysed by acetate kinase: ackA (MGAD_48050).

[UDP-GlcA/GalA biosynthesis, UDP-Glc => UDP-GlcA => UDP-GalA (module M00999, complete in this genome)]
1) UDP-glucose <=> UDP-glucuronate. UDP-glucose + H2O + 2 NAD+ <=> UDP-glucuronate + 2 NADH + 2 H+ (R00286, EC 1.1.1.22). Catalysed by UDPglucose 6-dehydrogenase: MGAD_47220.
2) UDP-glucuronate <=> UDP-D-galacturonate (R01385, EC 5.1.3.6). Catalysed by UDP-glucuronate 4-epimerase: MGAD_54570, MGAD_56830.

[UDP-Galf biosynthesis, UDP-Glc => UDP-Galf (module M01004, complete in this genome)]
1) UDP-glucose <=> UDP-alpha-D-galactose (R00291, EC 5.1.3.2). Catalysed by UDP-glucose 4-epimerase: MGAD_27820, MGAD_35240, MGAD_38420, MGAD_49280.
2) UDP-alpha-D-galactose <=> UDP-alpha-D-galactofuranose (R00505, EC 5.4.99.9). Catalysed by UDP-galactopyranose mutase: glf (MGAD_40680).

[Meromycolic acid biosynthesis, initiation and elongation FAS II (KasA and KasB) (module M00886, partly present)]
1) Acetyl-CoA <=> Malonyl-CoA. Reaction R00742 (MGAD_24730, MGAD_57870, MGAD_25460, MGAD_02930), as in step 1 of module M00082.
2) Malonyl-CoA + Acyl-carrier protein <=> Malonyl-[acyl-carrier protein]. Reaction R01626 (fabD, MGAD_28620, MGAD_57690), as in step 2 of module M00082.
3) Long-chain acyl-CoA + Malonyl-[acyl-carrier protein] => Long-chain 3-oxoacyl-[acyl-carrier protein]. Reaction R13257. No gene is listed for this step.
4) From the product of step 2: Long-chain acyl-[acyl-carrier protein] + Malonyl-[acyl-carrier protein] => Long-chain 3-oxoacyl-[acyl-carrier protein]. Long-chain acyl-[acyl-carrier protein] + Malonyl-[acyl-carrier protein] <=> Long-chain 3-oxoacyl-[acyl-carrier protein] + CO2 + Acyl-carrier protein (R13258, EC 2.3.1.293). Catalysed by meromycolic acid 3-oxoacyl-[acyl-carrier protein] synthase I: MGAD_02940, MGAD_02950, MGAD_51510.
5) Long-chain 3-oxoacyl-[acyl-carrier protein] => Long-chain (3R)-3-hydroxyacyl-[acyl-carrier protein]. Long-chain (3R)-3-hydroxyacyl-[acyl-carrier protein] + NADP+ <=> Long-chain 3-oxoacyl-[acyl-carrier protein] + NADPH + H+ (R13259, EC 1.1.1.-). Catalysed by meromycolic acid 3-oxoacyl-[acyl-carrier protein] reductase: fabG_1 (MGAD_11690).
6) Long-chain (3R)-3-hydroxyacyl-[acyl-carrier protein] => Long-chain trans-2-enoyl-[acyl-carrier protein]. Long-chain (3R)-3-hydroxyacyl-[acyl-carrier protein] <=> Long-chain trans-2-enoyl-[acyl-carrier protein] + H2O (R13260, EC 4.2.1.-). Catalysed by meromycolic acid (3R)-3-hydroxyacyl-[acyl-carrier protein] dehydratase HadA: MGAD_28930; meromycolic acid (3R)-3-hydroxyacyl-[acyl-carrier protein] dehydratase HadB: hadB (MGAD_28920); meromycolic acid (3R)-3-hydroxyacyl-[acyl-carrier protein] dehydratase HadAB: MGAD_43350.
7) Long-chain trans-2-enoyl-[acyl-carrier protein] => Long-chain acyl-[acyl-carrier protein]. Long-chain acyl-[acyl-carrier protein] + NAD+ <=> Long-chain trans-2-enoyl-[acyl-carrier protein] + NADH + H+ (R13261, EC 1.3.1.118). Catalysed by meromycolic acid enoyl-[acyl-carrier protein] reductase: inhA (MGAD_11680).
8) From the product of step 2: Very-long-chain acyl-[acyl-carrier protein] + Malonyl-[acyl-carrier protein] => Very-long-chain 3-oxoacyl-[acyl-carrier protein]. Very-long-chain acyl-[acyl-carrier protein] + Malonyl-[acyl-carrier protein] <=> Very-long-chain 3-oxoacyl-[acyl-carrier protein] + CO2 + Acyl-carrier protein (R13262, EC 2.3.1.293). Catalysed by meromycolic acid 3-oxoacyl-[acyl-carrier protein] synthase I: MGAD_02940, MGAD_02950, MGAD_51510.
9) Very-long-chain 3-oxoacyl-[acyl-carrier protein] => Very-long-chain (3R)-3-hydroxyacyl-[acyl-carrier protein]. Very-long-chain (3R)-3-hydroxyacyl-[acyl-carrier protein] + NADP+ <=> Very-long-chain 3-oxoacyl-[acyl-carrier protein] + NADPH + H+ (R13263, EC 1.1.1.-). Catalysed by meromycolic acid 3-oxoacyl-[acyl-carrier protein] reductase: fabG_1.
10) Very-long-chain (3R)-3-hydroxyacyl-[acyl-carrier protein] => Very-long-chain trans-2-enoyl-[acyl-carrier protein]. Very-long-chain (3R)-3-hydroxyacyl-[acyl-carrier protein] <=> Very-long-chain trans-2-enoyl-[acyl-carrier protein] + H2O (R13264, EC 4.2.1.-). Catalysed by meromycolic acid (3R)-3-hydroxyacyl-[acyl-carrier protein] dehydratase HadA: MGAD_28930; meromycolic acid (3R)-3-hydroxyacyl-[acyl-carrier protein] dehydratase HadB: hadB; meromycolic acid (3R)-3-hydroxyacyl-[acyl-carrier protein] dehydratase HadAB: MGAD_43350.
11) Very-long-chain trans-2-enoyl-[acyl-carrier protein] => Very-long-chain acyl-[acyl-carrier protein]. Very-long-chain acyl-[acyl-carrier protein] + NAD+ <=> Very-long-chain trans-2-enoyl-[acyl-carrier protein] + NADH + H+ (R13265, EC 1.3.1.118). Catalysed by meromycolic acid enoyl-[acyl-carrier protein] reductase: inhA.
12) From the product of step 2: Ultra-long-chain mono-unsaturated acyl-[acyl-carrier protein] + Malonyl-[acyl-carrier protein] <=> Ultra-long-chain mono-unsaturated 3-oxo-fatty acyl-[acyl-carrier protein]. Ultra-long-chain mono-unsaturated acyl-[acyl-carrier protein] + Malonyl-[acyl-carrier protein] <=> Ultra-long-chain mono-unsaturated 3-oxo-fatty acyl-[acyl-carrier protein] + CO2 + Acyl-carrier protein (R13266, EC 2.3.1.293). Catalysed by meromycolic acid 3-oxoacyl-[acyl-carrier protein] synthase I: MGAD_02940, MGAD_02950, MGAD_51510.
13) Ultra-long-chain mono-unsaturated 3-oxo-fatty acyl-[acyl-carrier protein] <=> Ultra-long-chain mono-unsaturated (3R)-3-hydroxyacyl-[acyl-carrier protein]. Ultra-long-chain mono-unsaturated (3R)-3-hydroxyacyl-[acyl-carrier protein] + NADP+ <=> Ultra-long-chain mono-unsaturated 3-oxo-fatty acyl-[acyl-carrier protein] + NADPH + H+ (R13267, EC 1.1.1.-). Catalysed by meromycolic acid 3-oxoacyl-[acyl-carrier protein] reductase: fabG_1.
14) Ultra-long-chain mono-unsaturated (3R)-3-hydroxyacyl-[acyl-carrier protein] <=> Ultra-long-chain mono-unsaturated trans-2-enoyl-[acyl-carrier protein]. Ultra-long-chain mono-unsaturated (3R)-3-hydroxyacyl-[acyl-carrier protein] <=> Ultra-long-chain mono-unsaturated trans-2-enoyl-[acyl-carrier protein] + H2O (R13268, EC 4.2.1.-). Catalysed by meromycolic acid (3R)-3-hydroxyacyl-[acyl-carrier protein] dehydratase HadA: MGAD_28930; meromycolic acid (3R)-3-hydroxyacyl-[acyl-carrier protein] dehydratase HadB: hadB; meromycolic acid (3R)-3-hydroxyacyl-[acyl-carrier protein] dehydratase HadAB: MGAD_43350.
15) Ultra-long-chain mono-unsaturated trans-2-enoyl-[acyl-carrier protein] <=> Ultra-long-chain mono-unsaturated acyl-[acyl-carrier protein]. Ultra-long-chain mono-unsaturated acyl-[acyl-carrier protein] + NAD+ <=> Ultra-long-chain mono-unsaturated trans-2-enoyl-[acyl-carrier protein] + NADH + H+ (R13269, EC 1.3.1.118). Catalysed by meromycolic acid enoyl-[acyl-carrier protein] reductase: inhA.
16) From the product of step 2: Ultra-long-chain di-unsaturated acyl-[acyl-carrier protein] + Malonyl-[acyl-carrier protein] <=> Ultra-long-chain di-unsaturated 3-oxo-fatty acyl-[acyl-carrier protein]. Reaction R13270. No gene is listed for this step.
17) Ultra-long-chain di-unsaturated 3-oxo-fatty acyl-[acyl-carrier protein] <=> Ultra-long-chain di-unsaturated (3R)-3-hydroxyacyl-[acyl-carrier protein]. Ultra-long-chain di-unsaturated (3R)-3-hydroxyacyl-[acyl-carrier protein] + NADP+ <=> Ultra-long-chain di-unsaturated 3-oxo-fatty acyl-[acyl-carrier protein] + NADPH + H+ (R13271, EC 1.1.1.-). Catalysed by meromycolic acid 3-oxoacyl-[acyl-carrier protein] reductase: fabG_1.
18) Ultra-long-chain di-unsaturated (3R)-3-hydroxyacyl-[acyl-carrier protein] <=> Ultra-long-chain di-unsaturated trans-2-enoyl-[acyl-carrier protein]. Ultra-long-chain di-unsaturated (3R)-3-hydroxyacyl-[acyl-carrier protein] <=> Ultra-long-chain di-unsaturated trans-2-enoyl-[acyl-carrier protein] + H2O (R13272, EC 4.2.1.-). Catalysed by meromycolic acid (3R)-3-hydroxyacyl-[acyl-carrier protein] dehydratase HadB: hadB; meromycolic acid (3R)-3-hydroxyacyl-[acyl-carrier protein] dehydratase HadC: MGAD_28910; meromycolic acid (3R)-3-hydroxyacyl-[acyl-carrier protein] dehydratase HadD: MGAD_49300.
19) Ultra-long-chain di-unsaturated trans-2-enoyl-[acyl-carrier protein] <=> Ultra-long-chain di-unsaturated acyl-[acyl-carrier protein]. Ultra-long-chain di-unsaturated acyl-[acyl-carrier protein] + NAD+ <=> Ultra-long-chain di-unsaturated trans-2-enoyl-[acyl-carrier protein] + NADH + H+ (R13273, EC 1.3.1.118). Catalysed by meromycolic acid enoyl-[acyl-carrier protein] reductase: inhA.

[Reductive pentose phosphate cycle (Calvin cycle) (module M00165, partly present)]
1) CO2 + D-Ribulose 1,5-bisphosphate <=> 3-Phospho-D-glycerate. D-Ribulose 1,5-bisphosphate + CO2 + H2O <=> 2 3-Phospho-D-glycerate (R00024, EC 4.1.1.39). Catalysed by ribulose-bisphosphate carboxylase large chain: cbbL (MGAD_46110); ribulose-bisphosphate carboxylase small chain: MGAD_46120.
2) 3-Phospho-D-glycerate <=> 3-Phospho-D-glyceroyl phosphate. Reaction R01512 (pgk), as in step 7 of module M00001.
3) 3-Phospho-D-glyceroyl phosphate <=> D-Glyceraldehyde 3-phosphate. Reaction R01061 (gapA), as in step 6 of module M00001.
4) D-Glyceraldehyde 3-phosphate <=> Glycerone phosphate. Reaction R01015 (tpiA), as in step 5 of module M00001.
5) D-Glyceraldehyde 3-phosphate + Glycerone phosphate <=> D-Fructose 1,6-bisphosphate. Reaction R01068 (MGAD_05480, MGAD_46100, fbaA), as in step 4 of module M00001.
6) D-Fructose 1,6-bisphosphate <=> D-Fructose 6-phosphate. Reaction R00762 (fbp, glpX), as in step 8 of module M00003.
7) D-Fructose 6-phosphate + D-Glyceraldehyde 3-phosphate <=> D-Erythrose 4-phosphate + D-Xylulose 5-phosphate. Reaction R01067 (tkt_1, tkt_2), as in step 8 of module M00004.
8) D-Erythrose 4-phosphate + Glycerone phosphate <=> Sedoheptulose 1,7-bisphosphate. Sedoheptulose 1,7-bisphosphate <=> Glycerone phosphate + D-Erythrose 4-phosphate (R01829, EC 4.1.2.13). Catalysed by fructose-bisphosphate aldolase, class I: MGAD_05480, MGAD_46100; fructose-bisphosphate aldolase, class II: fbaA.
9) From the product of step 7: D-Erythrose 4-phosphate + D-Fructose 6-phosphate <=> Sedoheptulose 7-phosphate + D-Glyceraldehyde 3-phosphate. Reaction R08575 (tal), as in step 7 of module M00004.
10) From the product of step 8: Sedoheptulose 1,7-bisphosphate <=> Sedoheptulose 7-phosphate. Sedoheptulose 1,7-bisphosphate + H2O <=> Sedoheptulose 7-phosphate + Orthophosphate (R01845, EC 3.1.3.11, 3.1.3.37). Catalysed by fructose-1,6-bisphosphatase I / sedoheptulose-1,7-bisphosphatase: fbp.
11) Sedoheptulose 7-phosphate + D-Glyceraldehyde 3-phosphate <=> D-Ribose 5-phosphate + D-Xylulose 5-phosphate. Reaction R01641 (tkt_1, tkt_2), as in step 6 of module M00004.
12) D-Ribose 5-phosphate <=> D-Ribulose 5-phosphate. Reaction R01056 (rpiB), as in step 5 of module M00004.
13) From the product of step 11: D-Xylulose 5-phosphate <=> D-Ribulose 5-phosphate. Reaction R01529 (rpe_1, rpe_2), as in step 4 of module M00004.
14) D-Ribulose 5-phosphate <=> D-Ribulose 1,5-bisphosphate. Reaction R01523. No gene is listed for this step.
